One carbon pool by folate in an organism or community that the file does not name
Subsystem of zalophi_protein (tomstoten/bionetwork_project), a genome-scale metabolic model of an organism or community that the file does not name. It holds 9 reactions and 4 genes.
The model file names no subsystems; reactions are grouped by the subsystem or pathway that their identifiers have in BiGG, VMH, KEGG or MetaCyc, so a group may be only a fragment of its pathway.
Identifiers like eat:EAT1b_2867 are KEGG genes, often of other species, which seem to stand in for this genome's matching genes.

reaction | equation | compartment | EC | gene rule | PMID
10-Formyltetrahydrofolate:L-methionyl-tRNA N-formyltransferase | 10-Formyltetrahydrofolate + L-Methionyl-tRNA ⇌ N-Formylmethionyl-tRNA + H+ + Tetrahydrofolate | cytosol | 2.1.2.9 | eat:EAT1b_2867 or mphc:DMC14_002705 | -
5,6,7,8-Tetrahydrofolate:Nadp+ Oxidoreductase | Folate + 2 NADPH + 2 H+ ⇌ 2 NADP + Tetrahydrofolate | cytosol | 1.5.1.3 | msy:MS53_0397 | -
5,6,7,8-tetrahydrofolate:NADP+ oxidoreductase | NADP + Tetrahydrofolate ⇌ NADPH + H+ + Dihydrofolate | cytosol | 1.5.1.3 | msy:MS53_0397 | -
Dihydrofolate:NAD+ oxidoreductase | NAD + Dihydrofolate ⇌ NADH + H+ + Folate | cytosol | 1.5.1.3 | msy:MS53_0397 | -
5,6,7,8-Tetrahydrofolate:NAD+ oxidoreductase | 2 NAD + Tetrahydrofolate ⇌ 2 NADH + 2 H+ + Folate | cytosol | 1.5.1.3 | msy:MS53_0397 | -
Dihydrofolate:NADP+ oxidoreductase | NADP + Dihydrofolate ⇌ NADPH + H+ + Folate | cytosol | 1.5.1.3 | msy:MS53_0397 | -
5,6,7,8-Tetrahydrofolate:NAD+ oxidoreductase | NADH + H+ + Dihydrofolate ⇌ NAD + Tetrahydrofolate | cytosol | 1.5.1.3 | msy:MS53_0397 | -
Methenyltetrahydrofolate Cyclohydrolase | H+ + 10-Formyltetrahydrofolate ⇌ 5-10-Methenyltetrahydrofolate + H2O | cytosol | 3.5.4.9 | mane:DP065_00370 | -
Methylenetetrahydrofolate Dehydrogenase (Nadp+) | NADPH + 5-10-Methenyltetrahydrofolate ⇌ NADP + 5-10-Methylenetetrahydrofolate | cytosol | 1.5.1.5 | mane:DP065_00370 | -

Genes: eat:EAT1b_2867, mphc:DMC14_002705, msy:MS53_0397, mane:DP065_00370